One subsystem of Lactobacillus rhamnosus strain ASCC 3029 (Tjmoutinho/Lactobacillus), a genome-scale metabolic model of Lacticaseibacillus rhamnosus: 6 reactions and 7 genes.
The model file names no subsystems; reactions are grouped by the subsystem or pathway that their identifiers have in BiGG, VMH, KEGG or MetaCyc, so a group may be only a fragment of its pathway.

1. 1D-myo-Inositol 1-phosphate phosphohydrolase, EC 3.1.3.25
   H2O + Inositol 1-phosphate => Phosphate + L-Inositol  (cytosol)
   Genes: 47715_._210_._peg_._927

2. ATP:1D-myo-inositol-1,3,4,6-tetrakisphosphate 5-phosphotransferase, EC 2.7.1.140
   ATP + Inositol 1,3,4,6-tetrakisphosphate <=> ADP + Inositol 1,3,4,5,6-pentakisphosphate  (cytosol)
   Genes: 47715_._210_._peg_._339 or 47715_._210_._peg_._38 or 47715_._210_._peg_._481

3. 1D-myo-Inositol 4-phosphate phosphohydrolase, EC 3.1.3.25
   H2O + Inositol 4-phosphate => Phosphate + L-Inositol  (cytosol)
   Genes: 47715_._210_._peg_._927

4. 2,4,6/3,5-Pentahydroxycyclohexanone hydro-lyase, EC 4.2.1.44
   2-Inosose => H2O + DKDI  (cytosol)
   Genes: 47715_._210_._peg_._1371

5. 3D-(3,5/4)-Trihydroxycyclohexane-1,2-dione acylhydrolase (decyclizing), EC 3.7.1.-, 3.7.1.22
   H2O + DKDI => H+ + 5-Deoxy glucuronic acid  (cytosol)
   Genes: 47715_._210_._peg_._1368

6. 5-Deoxy-glucuranate isomerase, EC 5.3.1.-
   5-Deoxy glucuronic acid <=> DKH  (cytosol)
   Genes: 47715_._210_._peg_._1366

Subsystem: Inositol phosphate metabolism